Pathway: Phosphotransferase system (PTS) - Bacillus thuringiensis Bt407
KEGG pathway btg02060
Organism: Bacillus thuringiensis Bt407 (Prokaryotes > Bacteria > Bacilli > Bacillus)
The steps and any description are KEGG's general ones. This genome's genes are matched to them by orthology.
Class: Environmental Information Processing > Membrane transport

The phosphoenolpyruvate (PEP)-dependent phosphotransferase system (PTS) is a major mechanism used by bacteria for uptake of carbohydrates, particularly hexoses, hexitols, and disaccharides, where the source of energy is from PEP. The PTS consists of two general components, enzyme I (EI) and histidine phosphocarrier protein (HPr), and of membrane-bound sugar specific permeases (enzymes II). Each enzyme II (EII) complex consists of one or two hydrophobic integral membrane domains (domains C and D) and two hydrophilic domains (domains A and B). EII complexes may exist as distinct proteins or as a single multidomain protein. The PTS catalyzes the uptake of carbohydrates and their conversion into their respective phosphoesters during transport. There are four successive phosphoryl transfers in the PTS. Initial autophosphorylation of EI, using PEP as a substrate, is followed by transfer of the phosphoryl group from EI to HPr. EIIA catalyzes the self-phosphoryl transfer from HPr after which the phosphoryl group is transferred to histidine or cysteine residues of EIIB. The sugar is transported through the membrane-bound EIIC and is phosphorylated by the appropriate sugar-specific EIIB.

[Interactions and regulation (reference wiring, genes placed by orthology)]
* ptsI activates ptsH by phosphorylation.
* ptsH activates crr, nagP, sacP/ybbF, the complex of treP + crr, the complex of licC group (licC, celB1, ywbA, celB2) + licB1 group (licB1, celA, licB2, BTB_c24910 [celA]) + licA1/licA2/licA3, ptsG and manP by phosphorylation.
* crr is linked to D-Glucose 6-phosphate (relation type not given).
* ptsG is linked to D-Glucose 6-phosphate (relation type not given).
* nagP is linked to N-Acetyl-D-glucosamine 6-phosphate (relation type not given).
* crr is linked to Maltose 6'-phosphate/D-Glucose 6-phosphate (relation type not given).
* sacP/ybbF is linked to Sucrose 6-phosphate (relation type not given).
* crr is linked to Arbutin 6-phosphate/Salicin 6-phosphate/6-Phospho-beta-D-glucosyl-(1,4)-D-glucose (relation type not given).
* crr is linked to N-Acetylmuramic acid 6-phosphate (relation type not given).
* The complex of treP + crr is linked to alpha,alpha'-Trehalose 6-phosphate (relation type not given).
* manP activates D-Mannose 6-phosphate by phosphorylation.
* The complex of licC group + licB1 group + licA1/licA2/licA3 is linked to N,N'-Diacetylchitobiose 6'-phosphate/6-Phospho-beta-D-glucosyl-(1,4)-D-glucose (relation type not given).
* ptsH activates manP/fruA by phosphorylation.
* D-Glucose is linked to crr (relation type not given).
* fruK is linked to beta-D-Fructose 1,6-bisphosphate (relation type not given).
* N-Acetyl-D-glucosamine is linked to nagP (relation type not given).
* Maltose/D-Glucose is linked to crr (relation type not given).
* D-Glucose/D-Glucoside is linked to ptsG (relation type not given).
* Sucrose is linked to sacP/ybbF (relation type not given).
* Arbutin/Salicin/Cellobiose is linked to crr (relation type not given).
* alpha,alpha-Trehalose is linked to the complex of treP + crr (relation type not given).
* N-Acetylmuramate is linked to crr (relation type not given).
* D-Mannose activates manP by phosphorylation.
* Cellobiose/Chitobiose is linked to the complex of licC group + licB1 group + licA1/licA2/licA3 (relation type not given).

[Genes]
* ptsI (BTB_c41830): phosphoenolpyruvate-protein phosphotransferase PtsI [K08483; EC 2.7.3.9]
* ptsH (BTB_c41840): phosphocarrier protein HPr [K02784]
* ptsG (BTB_c41850): PTS system glucose-specific EIICBA component PtsG [K20118; EC 2.7.1.199]
* crr (BTB_c55210): glucose-specific phosphotransferase enzyme IIA component Crr [K02777; EC 2.7.1.-]
* nagP (BTB_c04970): PTS system N-acetylglucosamine-specific EIICB component NagP [K02804; EC 2.7.1.193]
* exp1 (BTB_c04300): PTS system glucose-specific EIICBA component Exp [K20108; EC 2.7.1.208]
* sacP (BTB_c08440): PTS system sucrose-specific EIIBC component SacP [K02810; EC 2.7.1.211]
* ybbF (BTB_c09100): putative PTS system EIIBC component YbbF [K02810; EC 2.7.1.211]
* treP (BTB_c06450): PTS system trehalose-specific EIIBC component TreP [K02819; EC 2.7.1.201]
* manP (BTB_c54600): PTS system mannose-specific EIIBCA component ManP [K02768, K02769, K02770, K25814; EC 2.7.1.202, 2.7.1.202, 2.7.1.202, 2.7.1.191]
* licA1 (BTB_c08780): lichenan-specific phosphotransferase enzyme IIA component LicA [K02759; EC 2.7.1.196, 2.7.1.205]
* licA2 (BTB_c53990): lichenan-specific phosphotransferase enzyme IIA component LicA [K02759; EC 2.7.1.196, 2.7.1.205]
* licA3 (BTB_c54040): lichenan-specific phosphotransferase enzyme IIA component LicA [K02759; EC 2.7.1.196, 2.7.1.205]
* licB1 (BTB_c08790): lichenan-specific phosphotransferase enzyme IIB component LicB [K02760; EC 2.7.1.196, 2.7.1.205]
* BTB_c24910: PTS system,diacetylchitobiose-specific IIB component [K02760; EC 2.7.1.196, 2.7.1.205]
* celA (BTB_c54010): cellobiose-specific phosphotransferase enzyme IIB component CelA [K02760; EC 2.7.1.196, 2.7.1.205]
* licB2 (BTB_c54060): lichenan-specific phosphotransferase enzyme IIB component LicB [K02760; EC 2.7.1.196, 2.7.1.205]
* licC (BTB_c08800): lichenan permease IIC component LicC [K02761]
* celB1 (BTB_c24920): cellobiose permease IIC component CelB [K02761]
* ywbA (BTB_c54000): putative permease IIC component YwbA [K02761]
* celB2 (BTB_c54050): cellobiose permease IIC component CelB [K02761]
* fruA (BTB_c37880): PTS system fructose-specific EIIABC component FruA [K02768, K02769, K02770; EC 2.7.1.202, 2.7.1.202, 2.7.1.202]
* fruK (BTB_c37890): 1-phosphofructokinase FruK [K00882; EC 2.7.1.56]

[Compounds on the reference map, across all species]
Pyruvate; D-Glucose; Ascorbate; Phosphoenolpyruvate; Sucrose; D-Glucose 6-phosphate; D-Fructose; D-Galactose; N-Acetyl-D-glucosamine; D-Mannose; Cellobiose; Maltose; Lactose; D-Mannose 6-phosphate; D-Glucosamine; D-Glucosamine 6-phosphate; N-Acetyl-D-glucosamine 6-phosphate; Mannitol; D-Mannitol 1-phosphate; alpha,alpha'-Trehalose 6-phosphate; Nitrogen; D-Sorbitol; alpha,alpha-Trehalose; D-Fructose 1-phosphate; Sorbitol 6-phosphate; D-Galactose 6-phosphate; N-Acetyl-D-galactosamine; Salicin; Sorbose; Chitobiose; Galactitol; D-Glucoside; D-Galactosamine; N-Acetylmuramate; Sorbose 1-phosphate; Maltose 6'-phosphate; 2-Amino-2-deoxy-D-gluconate; 6-Phospho-beta-D-glucosyl-(1,4)-D-glucose; Lactose 6'-phosphate; Arbutin; Arbutin 6-phosphate; Salicin 6-phosphate; Galactitol 1-phosphate; N-Acetyl-D-galactosamine 6-phosphate; D-Galactosamine 6-phosphate; 2-O-(alpha-D-Mannosyl)-D-glycerate; L-Ascorbate 6-phosphate; Fructoselysine; Fructoselysine 6-phosphate; Sucrose 6-phosphate; N-Acetylmuramic acid 6-phosphate; 2-O-(6-Phospho-alpha-mannosyl)-D-glycerate; D-Glucosaminate-6-phosphate; Glucoselysine; Glucoselysine-6-phosphate; N,N'-Diacetylchitobiose 6'-phosphate
